Glycerophospholipid metabolism in an organism or community that the file does not name
Subsystem of lane122s000525_bin.1.p (franciscozorrilla/soil_auxo), a genome-scale metabolic model of an organism or community that the file does not name. It holds 62 reactions and 4 genes.
The model file names no subsystems; reactions are grouped by the subsystem or pathway that their identifiers have in BiGG, VMH, KEGG or MetaCyc, so a group may be only a fragment of its pathway.

reaction | equation | compartment | EC | gene rule | PMID
2AGPEAT120: 2-acyl-glycerophospho-ethanolamine acyltransferase (n-C12:0) | 2-Acyl-sn-glycero-3-phosphoethanolamine (n-C12:0) + ATP + Dodecanoate (n-C12:0) => AMP + Phosphatidylethanolamine (didodecanoyl, n-C12:0) + Diphosphate | cytosol | - | - | -
2AGPEAT160: 2-acyl-glycerophospho-ethanolamine acyltransferase (n-C16:0) | 2-Acyl-sn-glycero-3-phosphoethanolamine (n-C16:0) + ATP + Hexadecanoate (n-C16:0) => AMP + Phosphatidylethanolamine (dihexadecanoyl, n-C16:0) + Diphosphate | cytosol | 2.3.1.40 | - | -
2AGPEAT161: 2-acyl-glycerophospho-ethanolamine acyltransferase (n-C16:1) | 2-Acyl-sn-glycero-3-phosphoethanolamine (n-C16:1) + ATP + Hexadecenoate (n-C16:1) => AMP + Phosphatidylethanolamine (dihexadec-9enoyl, n-C16:1) + Diphosphate | cytosol | - | - | -
2AGPEAT181: 2-acyl-glycerophospho-ethanolamine acyltransferase (n-C18:1) | 2-Acyl-sn-glycero-3-phosphoethanolamine (n-C18:1) + ATP + Octadecenoate (n-C18:1) => AMP + Phosphatidylethanolamine (dioctadec-11-enoyl, n-C18:1) + Diphosphate | cytosol | - | - | -
2AGPGAT140: 2-acyl-glycerophospho-glycerol acyltransferase (n-C14:0) | 2-Acyl-sn-glycero-3-phosphoglycerol (n-C14:0) + ATP + Tetradecanoate (n-C14:0) => AMP + Phosphatidylglycerol (ditetradecanoyl, n-C14:0) + Diphosphate | cytosol | - | - | -
2AGPGAT161: 2-acyl-glycerophospho-glycerol acyltransferase (n-C16:1) | 2-Acyl-sn-glycero-3-phosphoglycerol (n-C16:1) + ATP + Hexadecenoate (n-C16:1) => AMP + Phosphatidylglycerol (dihexadec-9-enoyl, n-C16:1) + Diphosphate | cytosol | - | - | -
2AGPGAT180: 2-acyl-glycerophospho-glycerol acyltransferase (n-C18:0) | 2-Acyl-sn-glycero-3-phosphoglycerol (n-C18:0) + ATP + Octadecanoate (n-C18:0) => AMP + Phosphatidylglycerol (dioctadecanoyl, n-C18:0) + Diphosphate | cytosol | - | - | -
ACPPAT141: Acyl-(acyl carrier protein):phosphate acyltransferase (C14:1) | H+ + Phosphate + Cis-tetradec-7-enoyl-[acyl-carrier protein] (n-C14:1) => Acyl carrier protein + Tetradecanoyl-phosphate (n-C14:1) | cytosol | - | - | -
APH141: Acylphosphatase (C14:1) | H2O + Tetradecanoyl-phosphate (n-C14:1) => 2 H+ + Phosphate + Tetradecenoate (n-C14:1) | cytosol | - | NODE_5_length_218423_cov_176_069065_136 | -
2AGPEAT141: 2-acyl-glycerophospho-ethanolamine acyltransferase (n-C14:1) | 2-Acyl-sn-glycero-3-phosphoethanolamine (n-C14:1) + ATP + Tetradecenoate (n-C14:1) => AMP + Phosphatidylethanolamine (ditetradec-7-enoyl, n-C14:1) + Diphosphate | cytosol | - | - | -
2AGPGAT141: 2-acyl-glycerophospho-glycerol acyltransferase (n-C14:1) | 2-Acyl-sn-glycero-3-phosphoglycerol (n-C14:1) + ATP + Tetradecenoate (n-C14:1) => AMP + Phosphatidylglycerol (ditetradec-7-enoyl, n-C14:1) + Diphosphate | cytosol | - | - | -
ALR4x: Aldose reductase (acetol) | Acetol cytosol + H+ + NADH => (R)-Propane-1,2-diol + NAD+ | cytosol | - | - | -
DAGK160: Diacylglycerol kinase (n-C16:0) | 1,2-Diacyl-sn-glycerol (dihexadecanoyl, n-C16:0) + ATP => ADP + H+ + 1,2-dihexadecanoyl-sn-glycerol 3-phosphate | cytosol | 2.7.1.107 | - | -
DASYN160: CDP-diacylglycerol synthetase (n-C16:0) | CTP + H+ + 1,2-dihexadecanoyl-sn-glycerol 3-phosphate => CDP-1,2-dihexadecanoylglycerol + Diphosphate | cytosol | 2.7.7.41 | - | -
PGSA160: Phosphatidylglycerol synthase (n-C16:0) | CDP-1,2-dihexadecanoylglycerol + Glycerol 3-phosphate => CMP + H+ + Phosphatidylglycerophosphate (dihexadecanoyl, n-C16:0) | cytosol | 2.7.8.5 | - | -
PGPP160: Phosphatidylglycerol phosphate phosphatase (n-C16:0) | H2O + Phosphatidylglycerophosphate (dihexadecanoyl, n-C16:0) => Phosphatidylglycerol (dihexadecanoyl, n-C16:0) + Phosphate | cytosol | 3.1.3.27 | - | -
DAGK181: Diacylglycerol kinase (n-C18:1) | 1,2-Diacyl-sn-glycerol (dioctadec-11-enoyl, n-C18:1) + ATP => ADP + H+ + 1,2-dioctadec-11-enoyl-sn-glycerol 3-phosphate | cytosol | - | - | -
DASYN181: CDP-diacylglycerol synthetase (n-C18:1) | CTP + H+ + 1,2-dioctadec-11-enoyl-sn-glycerol 3-phosphate => CDP-1,2-dioctadec-11-enoylglycerol + Diphosphate | cytosol | 2.7.7.41 | - | -
PGSA181: Phosphatidylglycerol synthase (n-C18:1) | CDP-1,2-dioctadec-11-enoylglycerol + Glycerol 3-phosphate => CMP + H+ + Phosphatidylglycerophosphate (dioctadec-11-enoyl, n-C18:1) | cytosol | 2.7.8.5 | - | -
PGPP181: Phosphatidylglycerol phosphate phosphatase (n-C18:1) | H2O + Phosphatidylglycerophosphate (dioctadec-11-enoyl, n-C18:1) => Phosphatidylglycerol (dioctadec-11-enoyl, n-C18:1) + Phosphate | cytosol | 3.1.3.27 | - | -
G3PD1ir: Glycerol 3 phosphate dehydrogenase  NAD | Dihydroxyacetone phosphate + H+ + NADH <=> Glycerol 3-phosphate + NAD+ | cytosol | 1.1.1.8, 1.1.1.94 | NODE_2_length_1021129_cov_171_744658_466 | -
G3PAT120: Glycerol-3-phosphate acyltransferase (C12:0) | Dodecanoyl-ACP (n-C12:0ACP) + Glycerol 3-phosphate => 1-dodecanoyl-sn-glycerol 3-phosphate + Acyl carrier protein | cytosol | 2.3.1.15 | - | -
AGPAT120: 1-tetradecanoyl-sn-glycerol 3-phosphate O-acyltransferase (n-C12:0) | 1-dodecanoyl-sn-glycerol 3-phosphate + Dodecanoyl-ACP (n-C12:0ACP) => Acyl carrier protein + 1,2-didodecanoyl-sn-glycerol 3-phosphate | cytosol | 2.3.1.51 | - | -
DASYN120: CDP-diacylglycerol synthetase (n-C12:0) | CTP + H+ + 1,2-didodecanoyl-sn-glycerol 3-phosphate => CDP-1,2-didodecanoylglycerol + Diphosphate | cytosol | 2.7.7.41 | - | -
PGSA120: Phosphatidylglycerol synthase (n-C12:0) | CDP-1,2-didodecanoylglycerol + Glycerol 3-phosphate => CMP + H+ + Phosphatidylglycerophosphate (didodecanoyl, n-C12:0) | cytosol | 2.7.8.5 | - | -
PGPP120: Phosphatidylglycerol phosphate phosphatase (n-C14:0) | H2O + Phosphatidylglycerophosphate (didodecanoyl, n-C12:0) => Phosphatidylglycerol (didodecanoyl, n-C12:0) + Phosphate | cytosol | 3.1.3.27 | - | -
G3PAT141: Glycerol-3-phosphate acyltransferase (C14:1) | Glycerol 3-phosphate + Cis-tetradec-7-enoyl-[acyl-carrier protein] (n-C14:1) => 1-tetradec-7-enoyl-sn-glycerol 3-phosphate + Acyl carrier protein | cytosol | 2.3.1.15 | - | -
AGPAT141: 1-tetradec-7-enoyl-sn-glycerol 3-phosphate O-acyltransferase (n-C14:1) | 1-tetradec-7-enoyl-sn-glycerol 3-phosphate + Cis-tetradec-7-enoyl-[acyl-carrier protein] (n-C14:1) => Acyl carrier protein + 1,2-ditetradec-7-enoyl-sn-glycerol 3-phosphate | cytosol | 2.3.1.51 | - | -
DASYN141: CDP-diacylglycerol synthetase (n-C14:1) | CTP + H+ + 1,2-ditetradec-7-enoyl-sn-glycerol 3-phosphate => CDP-1,2-ditetradec-7-enoylglycerol + Diphosphate | cytosol | 2.7.7.41 | - | -
PGSA141: Phosphatidylglycerol synthase (n-C14:1) | CDP-1,2-ditetradec-7-enoylglycerol + Glycerol 3-phosphate => CMP + H+ + Phosphatidylglycerophosphate (ditetradec-7-enoyl, n-C14:1) | cytosol | - | - | -
GPDDA1: Glycerophosphodiester phosphodiesterase (Glycerophosphocholine) | Sn-Glycero-3-phosphocholine + H2O => Choline + Glycerol 3-phosphate + H+ | cytosol | 3.1.4.2, 3.1.4.46 | NODE_2_length_1021129_cov_171_744658_528 | -
GPDDA1pp: Glycerophosphodiester phosphodiesterase (Glycerophosphocholine) | Sn-Glycero-3-phosphocholine + H2O => Choline + Glycerol 3-phosphate + H+ | periplasm | 3.1.4.2, 3.1.4.46 | - | -
GPDDA2: Glycerophosphodiester phosphodiesterase (Glycerophosphoethanolamine) | Sn-Glycero-3-phosphoethanolamine + H2O => Ethanolamine + Glycerol 3-phosphate + H+ | cytosol | 3.1.4.2, 3.1.4.46 | NODE_2_length_1021129_cov_171_744658_528 | -
GPDDA3: Glycerophosphodiester phosphodiesterase (Glycerophosphoserine) | Glycerophosphoserine + H2O => Glycerol 3-phosphate + H+ + L-Serine | cytosol | 3.1.4.46 | NODE_2_length_1021129_cov_171_744658_528 | -
GPDDA4: Glycerophosphodiester phosphodiesterase (Glycerophosphoglycerol) | Glycerophosphoglycerol + H2O => Glycerol 3-phosphate + Glycerol + H+ | cytosol | 3.1.4.46 | NODE_2_length_1021129_cov_171_744658_528 | -
GPDDA5: Glycerophosphodiester phosphodiesterase (Glycerophosphoinositol) | Sn-Glycero-3-phospho-1-inositol + H2O => Glycerol 3-phosphate + H+ + Myo-Inositol | cytosol | 3.1.4.44 | NODE_2_length_1021129_cov_171_744658_528 | -
PGPP141pp: Phosphatidylglycerol phosphate phosphatase (periplasm, n-C14:1) | H2O + Phosphatidylglycerophosphate (ditetradec-7-enoyl, n-C14:1) => Phosphatidylglycerol (ditetradec-7-enoyl, n-C14:1) + Phosphate | periplasm | - | - | -
CLPNS141pp: Cardiolipin synthase (periplasmic, n-C14:1) | 2 Phosphatidylglycerol (ditetradec-7-enoyl, n-C14:1) <=> Cardiolipin (tetratetradec-7-enoyl, n-C14:1) + Glycerol | periplasm | - | NODE_1_length_1426817_cov_212_160511_852 | -
CLPNH141pp: Cardiolipin hydrolase (periplasm, n-C14:1) | Cardiolipin (tetratetradec-7-enoyl, n-C14:1) + H2O => H+ + 1,2-ditetradec-7-enoyl-sn-glycerol 3-phosphate + Phosphatidylglycerol (ditetradec-7-enoyl, n-C14:1) | periplasm | - | - | -
PLIPA2A141pp: Phospholipase A2 (phosphatidate, n-C14:1) (periplasm) | H2O + 1,2-ditetradec-7-enoyl-sn-glycerol 3-phosphate => 1-tetradec-7-enoyl-sn-glycerol 3-phosphate + H+ + Tetradecenoate (n-C14:1) | periplasm | 3.1.1.4 | - | -
LPLIPAL1A141pp: Lysophospholipase L1 (2-acylglycerophosphotidate, n-C14:1) (periplasm) | 1-tetradec-7-enoyl-sn-glycerol 3-phosphate + H2O => Glycerol 3-phosphate + H+ + Tetradecenoate (n-C14:1) | periplasm | 3.1.1.5 | - | -
PLIPA1G141pp: Phospholipase A1 (phosphatidylglycerol, n-C14:1) (periplasm) | H2O + Phosphatidylglycerol (ditetradec-7-enoyl, n-C14:1) => 2-Acyl-sn-glycero-3-phosphoglycerol (n-C14:1) + H+ + Tetradecenoate (n-C14:1) | periplasm | - | - | -
CLPNS120pp: Cardiolipin synthase (periplasmic, n-C12:0) | 2 Phosphatidylglycerol (didodecanoyl, n-C12:0) <=> Cardiolipin (tetradodecanoyl, n-C12:0) + Glycerol | periplasm | - | NODE_1_length_1426817_cov_212_160511_852 | -
CLPNH120pp: Cardiolipin hydrolase (periplasm, n-C12:0) | Cardiolipin (tetradodecanoyl, n-C12:0) + H2O => H+ + 1,2-didodecanoyl-sn-glycerol 3-phosphate + Phosphatidylglycerol (didodecanoyl, n-C12:0) | periplasm | - | - | -
PLIPA2A120pp: Phospholipase A2 (phosphatidate, n-C12:0) (periplasm) | H2O + 1,2-didodecanoyl-sn-glycerol 3-phosphate => 1-dodecanoyl-sn-glycerol 3-phosphate + Dodecanoate (n-C12:0) + H+ | periplasm | 3.1.1.4 | - | -
LPLIPAL1A120pp: Lysophospholipase L1 (2-acylglycerophosphotidate, n-C12:0) (periplasm) | 1-dodecanoyl-sn-glycerol 3-phosphate + H2O => Dodecanoate (n-C12:0) + Glycerol 3-phosphate + H+ | periplasm | 3.1.1.5 | - | -
CLPNS160pp: Cardiolipin synthase (periplasmic, n-C16:0) | 2 Phosphatidylglycerol (dihexadecanoyl, n-C16:0) <=> Cardiolipin (tetrahexadecanoyl, n-C16:0) + Glycerol | periplasm | - | NODE_1_length_1426817_cov_212_160511_852 | -
CLPNH160pp: Cardiolipin hydrolase (periplasm, n-C16:0) | Cardiolipin (tetrahexadecanoyl, n-C16:0) + H2O => H+ + 1,2-dihexadecanoyl-sn-glycerol 3-phosphate + Phosphatidylglycerol (dihexadecanoyl, n-C16:0) | periplasm | - | - | -
PAPA160pp: Phosphatidate phosphatase (periplasmic, n-C16:0) | H2O + 1,2-dihexadecanoyl-sn-glycerol 3-phosphate => 1,2-Diacyl-sn-glycerol (dihexadecanoyl, n-C16:0) + Phosphate | periplasm | 3.1.3.4 | - | -
CLPNS181pp: Cardiolipin synthase (periplasmic, n-C18:1) | 2 Phosphatidylglycerol (dioctadec-11-enoyl, n-C18:1) <=> Cardiolipin (tetraoctadec-11-enoyl, n-C18:1) + Glycerol | periplasm | - | NODE_1_length_1426817_cov_212_160511_852 | -
CLPNH181pp: Cardiolipin hydrolase (periplasm, n-C18:1) | Cardiolipin (tetraoctadec-11-enoyl, n-C18:1) + H2O => H+ + 1,2-dioctadec-11-enoyl-sn-glycerol 3-phosphate + Phosphatidylglycerol (dioctadec-11-enoyl, n-C18:1) | periplasm | - | - | -
PAPA181pp: Phosphatidate phosphatase (periplasmic, n-C18:1) | H2O + 1,2-dioctadec-11-enoyl-sn-glycerol 3-phosphate => 1,2-Diacyl-sn-glycerol (dioctadec-11-enoyl, n-C18:1) + Phosphate | periplasm | - | - | -
PGPP160pp: Phosphatidylglycerol phosphate phosphatase (periplasm, n-C16:0) | H2O + Phosphatidylglycerophosphate (dihexadecanoyl, n-C16:0) => Phosphatidylglycerol (dihexadecanoyl, n-C16:0) + Phosphate | periplasm | 3.1.3.27 | - | -
PLIPA1E120pp: Phospholipase A1 (phosphatidylethanolamine, n-C12:0) (periplasm) | H2O + Phosphatidylethanolamine (didodecanoyl, n-C12:0) => 2-Acyl-sn-glycero-3-phosphoethanolamine (n-C12:0) + Dodecanoate (n-C12:0) + H+ | periplasm | - | - | -
PLIPA1E141pp: Phospholipase A1 (phosphatidylethanolamine, n-C14:1) (periplasm) | H2O + Phosphatidylethanolamine (ditetradec-7-enoyl, n-C14:1) => 2-Acyl-sn-glycero-3-phosphoethanolamine (n-C14:1) + H+ + Tetradecenoate (n-C14:1) | periplasm | - | - | -
PLIPA1E160pp: Phospholipase A1 (phosphatidylethanolamine, n-C16:0) (periplasm) | H2O + Phosphatidylethanolamine (dihexadecanoyl, n-C16:0) => 2-Acyl-sn-glycero-3-phosphoethanolamine (n-C16:0) + H+ + Hexadecanoate (n-C16:0) | periplasm | 3.1.1.32 | - | -
PLIPA1E161pp: Phospholipase A1 (phosphatidylethanolamine, n-C16:1) (periplasm) | H2O + Phosphatidylethanolamine (dihexadec-9enoyl, n-C16:1) => 2-Acyl-sn-glycero-3-phosphoethanolamine (n-C16:1) + H+ + Hexadecenoate (n-C16:1) | periplasm | - | - | -
PLIPA1E181pp: Phospholipase A1 (phosphatidylethanolamine, n-C18:1) (periplasm) | H2O + Phosphatidylethanolamine (dioctadec-11-enoyl, n-C18:1) => 2-Acyl-sn-glycero-3-phosphoethanolamine (n-C18:1) + H+ + Octadecenoate (n-C18:1) | periplasm | - | - | -
PLIPA1G140pp: Phospholipase A1 (phosphatidylglycerol, n-C14:0) (periplasm) | H2O + Phosphatidylglycerol (ditetradecanoyl, n-C14:0) => 2-Acyl-sn-glycero-3-phosphoglycerol (n-C14:0) + H+ + Tetradecanoate (n-C14:0) | periplasm | - | - | -
PLIPA1G161pp: Phospholipase A1 (phosphatidylglycerol, n-C16:1) (periplasm) | H2O + Phosphatidylglycerol (dihexadec-9-enoyl, n-C16:1) => 2-Acyl-sn-glycero-3-phosphoglycerol (n-C16:1) + H+ + Hexadecenoate (n-C16:1) | periplasm | - | - | -
PLIPA1G180pp: Phospholipase A1 (phosphatidylglycerol, n-C18:0) (periplasm) | H2O + Phosphatidylglycerol (dioctadecanoyl, n-C18:0) => 2-Acyl-sn-glycero-3-phosphoglycerol (n-C18:0) + H+ + Octadecanoate (n-C18:0) | periplasm | - | - | -
SO3R: Sulfite reductase | 5 H+ + 3 NADH + Sulfite => 3 H2O + Hydrogen sulfide + 3 NAD+ | cytosol | - | - | -

Genes: NODE_5_length_218423_cov_176_069065_136, NODE_1_length_1426817_cov_212_160511_852, NODE_2_length_1021129_cov_171_744658_466, NODE_2_length_1021129_cov_171_744658_528